Galactose metabolism in Streptococcus pneumoniae GA07914
Subsystem of AGORA2 Streptococcus pneumoniae GA07914, a genome-scale metabolic model of Streptococcus pneumoniae GA07914, version 2.01. It holds 10 reactions and 15 genes.

- H2O + Lactose 6-phosphate ⇌ 6-Phospho-D-galactose + D-glucose in the cytosol. 6-phospho-beta-galactosidase (EC 3.2.1.85), no gene assigned.
- H2O + Lactose 6-phosphate ⇌ 6-Phospho-D-galactose + beta D-glucose in the cytosol. 6-phospho-beta-galactosidase (EC 3.2.1.85), encoded by CN50_RS08225 or CN50_RS05070.
- 6-Phospho-D-galactose ⇌ D-Tagatose 6-phosphate in the cytosol. galactose-6-phosphate isomerase (EC 5.3.1.26), encoded by CN50_RS08260 or CN50_RS08255.
- H2O + Lactose → D-Galactose + D-glucose in the cytosol. b-galactosidase (EC 3.2.1.23), encoded by CN50_RS03265 or CN50_RS05805.
- ATP + D-Galactose → ADP + D-galactopyranose 1-phosphate + H+ in the cytosol. Galactokinase (EC 2.7.1.6), encoded by CN50_RS11260.
- D-galactopyranose 1-phosphate + H+ + UTP ⇌ Diphosphate + UDP-D-galactose(2-) in the cytosol. Galactose-1-Phosphate Uridylyltransferase (EC 2.7.7.10, 2.7.7.64), encoded by CN50_RS11145 or CN50_RS11255.
- UDPglucose ⇌ UDP-D-galactose(2-) in the cytosol. UDPglucose 4-Epimerase (EC 5.1.3.2), encoded by CN50_RS10130 or CN50_RS11325 or CN50_RS11140 or CN50_RS07740.
- D-galactopyranose 1-phosphate + UDPglucose ⇌ D-Glucose 1-phosphate + UDP-D-galactose(2-) in the cytosol. UDPglucose-Hexose-1-Phosphate Uridylyltransferase (EC 2.7.7.12), no gene assigned.
- D-Glucose 1-phosphate + H+ + UTP ⇌ Diphosphate + UDPglucose in the cytosol. UTP-Glucose-1-Phosphate Uridylyltransferase (EC 2.7.7.9), encoded by CN50_RS12690.
- D-Tagatose 1,6-biphosphate ⇌ Dihydroxyacetone phosphate + Glyceraldehyde 3-phosphate in the cytosol. Tagatose-bisphosphate aldolase (EC 4.1.2.40), encoded by CN50_RS08245.